Arginine and proline metabolism - Streptococcus pyogenes MGAS9429 (serotype M12)
KEGG pathway spk00330
Organism: Streptococcus pyogenes MGAS9429 (serotype M12) (Prokaryotes > Bacteria > Bacilli > Streptococcus)
Genes are placed on KEGG's reference pathway by orthology. The organism may not use every step.
Class: Metabolism > Amino acid metabolism

## Proline biosynthesis, glutamate => proline (module M00015, complete in this genome)
(1) L-Glutamate => L-Glutamyl 5-phosphate. ATP + L-Glutamate <=> ADP + L-Glutamyl 5-phosphate (R00239, EC 2.7.2.11). Catalysed by glutamate 5-kinase: MGAS9429_Spy1369.
(2) L-Glutamyl 5-phosphate => L-Glutamate 5-semialdehyde. L-Glutamate 5-semialdehyde + Orthophosphate + NADP+ <=> L-Glutamyl 5-phosphate + NADPH + H+ (R03313, EC 1.2.1.41). Catalysed by glutamate-5-semialdehyde dehydrogenase: proA (MGAS9429_Spy1368).
(3) L-Glutamate 5-semialdehyde <=> (S)-1-Pyrroline-5-carboxylate. L-Glutamate 5-semialdehyde <=> (S)-1-Pyrroline-5-carboxylate + H2O (R03314). Non-enzymatic.
(4) (S)-1-Pyrroline-5-carboxylate <=> L-Proline. L-Proline + NADP+ <=> (S)-1-Pyrroline-5-carboxylate + NADPH + H+ (R01251, EC 1.5.1.2). Catalysed by pyrroline-5-carboxylate reductase: proC (MGAS9429_Spy0097).

## Further reactions
  (S)-1-Pyrroline-5-carboxylate <=> L-Proline. L-Proline + NAD+ <=> (S)-1-Pyrroline-5-carboxylate + NADH + H+ (R01248, EC 1.5.1.2). Catalysed by pyrroline-5-carboxylate reductase: proC.
  4-Guanidinobutanamide => 4-Guanidinobutanoate. 4-Guanidinobutanamide + H2O <=> 4-Guanidinobutanoate + Ammonia (R03180, EC 3.5.1.4). Catalysed by amidase: amiC (MGAS9429_Spy0761).
  L-1-Pyrroline-3-hydroxy-5-carboxylate => Hydroxyproline. Hydroxyproline + NAD+ <=> L-1-Pyrroline-3-hydroxy-5-carboxylate + NADH + H+ (R03291, EC 1.5.1.2). Catalysed by pyrroline-5-carboxylate reductase: proC.
  L-1-Pyrroline-3-hydroxy-5-carboxylate => Hydroxyproline. Hydroxyproline + NADP+ <=> L-1-Pyrroline-3-hydroxy-5-carboxylate + NADPH + H+ (R03293, EC 1.5.1.2). Catalysed by pyrroline-5-carboxylate reductase: proC.

## Modules complete in this genome
  Proline biosynthesis, glutamate => proline (M00015)
